Glyoxylate and dicarboxylate metabolism - Pseudoalteromonas translucida TAC125
KEGG pathway pha00630
Organism: Pseudoalteromonas translucida TAC125 (Prokaryotes > Bacteria > other Gammaproteobacteria > Pseudoalteromonas)
Derived from the reference map by orthology, which does not show that the pathway is active here.
Class: Metabolism > Carbohydrate metabolism

[Glyoxylate cycle (module M00012, complete in this genome)]
1. Acetyl-CoA + Oxaloacetate <=> Citrate. Citrate + CoA <=> Acetyl-CoA + H2O + Oxaloacetate (R00351, EC 2.3.3.1). Catalysed by citrate synthase: gltA (PSHAa1653).
2. Citrate <=> cis-Aconitate. Citrate <=> cis-Aconitate + H2O (R01325, EC 4.2.1.3). Catalysed by aconitate hydratase: acnA (PSHAa0159); aconitate hydratase 2 / 2-methylisocitrate dehydratase: acnB (PSHAa0184).
3. cis-Aconitate <=> Isocitrate. Isocitrate <=> cis-Aconitate + H2O (R01900, EC 4.2.1.3). Catalysed by aconitate hydratase: acnA; aconitate hydratase 2 / 2-methylisocitrate dehydratase: acnB.
4. Isocitrate => Glyoxylate. Isocitrate <=> Succinate + Glyoxylate (R00479, EC 4.1.3.1). Catalysed by isocitrate/methylisocitrate lyase: aceA (PSHAb0062).
5. Acetyl-CoA + Glyoxylate <=> (S)-Malate. (S)-Malate + CoA <=> Acetyl-CoA + H2O + Glyoxylate (R00472, EC 2.3.3.9). Catalysed by malate synthase: glcB (PSHAb0061).
6. (S)-Malate <=> Oxaloacetate. (S)-Malate + NAD+ <=> Oxaloacetate + NADH + H+ (R00342, EC 1.1.1.37). Catalysed by malate dehydrogenase: mdh (PSHAa2658).

[Further reactions]
- Acetyl-CoA => Acetoacetyl-CoA. 2 Acetyl-CoA <=> CoA + Acetoacetyl-CoA (R00238, EC 2.3.1.9). Catalysed by acetyl-CoA C-acetyltransferase: PSHAa0908, atoB (PSHAa1586), atoB (PSHAa1454), PSHAa2128, PSHAa0897.
- 2-Phosphoglycolate => Glycolate. 2-Phosphoglycolate + H2O <=> Glycolate + Orthophosphate (R01334, EC 3.1.3.18). Catalysed by phosphoglycolate phosphatase: gph (PSHAa2709), PSHAa1814.
- Hydrogen peroxide => Oxygen. 2 Hydrogen peroxide <=> Oxygen + 2 H2O (R00009, EC 1.11.1.6). Catalysed by catalase: PSHAa1737, katB (PSHAb0205).
- Glycine => L-Serine. 5,10-Methylenetetrahydrofolate + Glycine + H2O <=> Tetrahydrofolate + L-Serine (R00945, EC 2.1.2.1). Catalysed by glycine hydroxymethyltransferase: glyA (PSHAa2376).
- Hydroxypyruvate => D-Glycerate. D-Glycerate + NAD+ <=> Hydroxypyruvate + NADH + H+ (R01388, EC 1.1.1.29, 1.1.1.81). Catalysed by glycerate dehydrogenase: PSHAa2619; glyoxylate/hydroxypyruvate reductase: PSHAa2153.
- Hydroxypyruvate => D-Glycerate. D-Glycerate + NADP+ <=> Hydroxypyruvate + NADPH + H+ (R01392, EC 1.1.1.79, 1.1.1.81). Catalysed by glyoxylate/hydroxypyruvate reductase: PSHAa2153.
- D-Glycerate => 3-Phospho-D-glycerate. ATP + D-Glycerate <=> ADP + 3-Phospho-D-glycerate (R01514, EC 2.7.1.31). Catalysed by D-glycerate 3-kinase: PSHAb0379.
- Glycine => Ammonia. Glycine + Tetrahydrofolate + NAD+ <=> 5,10-Methylenetetrahydrofolate + Ammonia + CO2 + NADH + H+ (R01221, EC 1.4.1.27). Catalysed by glycine cleavage system P protein (glycine dehydrogenase): gcvP (PSHAa2473); dihydrolipoyl dehydrogenase: PSHAa0758, lpd (PSHAa0393); glycine cleavage system T protein (aminomethyltransferase): gcvT (PSHAa2475); glycine cleavage system H protein: gcvH (PSHAa2474).
- Glycolate <=> Glyoxylate. Glycolate + NADP+ <=> Glyoxylate + NADPH + H+ (R00465, EC 1.1.1.79). Catalysed by glyoxylate/hydroxypyruvate reductase: PSHAa2153.
- Glycolate <=> Glyoxylate. Glycolate + NAD+ <=> Glyoxylate + NADH + H+ (R00717, EC 1.1.1.29). Catalysed by glycerate dehydrogenase: PSHAa2619.
- L-Glutamate => L-Glutamine. ATP + L-Glutamate + Ammonia <=> ADP + Orthophosphate + L-Glutamine (R00253, EC 6.3.1.2). Catalysed by glutamine synthetase: glnA (PSHAa0166).
- Acetate => Acetyl-CoA. ATP + Acetate + CoA <=> AMP + Diphosphate + Acetyl-CoA (R00235, EC 6.2.1.1). Catalysed by acetyl-CoA synthetase: acs (PSHAa0698).
- 4-Hydroxy-2-oxoglutarate <=> Pyruvate + Glyoxylate (R00470, EC 4.1.3.42). Catalysed by 2-dehydro-3-deoxyphosphogluconate aldolase / (4S)-4-hydroxy-2-oxoglutarate aldolase: PSHAa1744, eda (PSHAa1367).
- N-Formylderivatives => Formate. 10-Formyltetrahydrofolate + H2O <=> Formate + Tetrahydrofolate (R00944, EC 3.5.1.10). Catalysed by formyltetrahydrofolate deformylase: purU (PSHAa0701).

[Modules complete in this genome]
- Glyoxylate cycle (M00012)
- Glycine cleavage system (M00621)
